KBase model GCF_000218565.1: Phenylalanine, tyrosine and tryptophan biosynthesis
Organism: Afipia carboxidovorans OM5
19 reactions and 16 genes.
The model file names no subsystems; reactions are grouped by the subsystem or pathway that their identifiers have in BiGG, VMH, KEGG or MetaCyc, so a group may be only a fragment of its pathway.

- ATP + Shikimate <-> ADP + H+ + 3-phosphoshikimate in the cytosol. ATP:shikimate 3-phosphotransferase (EC 2.7.1.71), encoded by OCA5_RS02180.
- Phosphoenolpyruvate + 3-phosphoshikimate <-> Phosphate + 5-O--1-Carboxyvinyl-3-phosphoshikimate in the cytosol. Phosphoenolpyruvate:3-phosphoshikimate 5-O-(1-carboxyvinyl)-transferase (EC 2.5.1.19), encoded by OCA5_RS00335.
- 5-O--1-Carboxyvinyl-3-phosphoshikimate -> Phosphate + Chorismate in the cytosol. 5-O-(1-Carboxyvinyl)-3-phosphoshikimate phosphate-lyase (chorismate-forming) (EC 4.2.3.5), encoded by OCA5_RS05965.
- L-Glutamine + Chorismate -> Pyruvate + L-Glutamate + H+ + Anthranilate in the cytosol. Chorismate pyruvate-lyase (amino-accepting) (EC 4.1.3.27), encoded by OCA5_RS05540.
- Anthranilate + PRPP -> PPi + H+ + N-5-phosphoribosyl-anthranilate in the cytosol. N-(5-Phospho-D-ribosyl)anthranilate:pyrophosphate phosphoribosyl-transferase (EC 2.4.2.18), encoded by OCA5_RS08745.
- N-5-phosphoribosyl-anthranilate <-> 1-(2-carboxyphenylamino)-1-deoxyribulose 5-phosphate in the cytosol. N-(5-Phospho-beta-D-ribosyl)anthranilate ketol-isomerase (EC 5.3.1.24), encoded by OCA5_RS00290.
- H+ + 1-(2-carboxyphenylamino)-1-deoxyribulose 5-phosphate -> H2O + CO2 + Indoleglycerol phosphate in the cytosol. 1-(2-Carboxyphenylamino)-1-deoxy-D-ribulose-5-phosphate carboxy-lyase(cyclizing) (EC 4.1.1.48), encoded by OCA5_RS08740.
- Indoleglycerol phosphate <-> Glyceraldehyde3-phosphate + indol in the cytosol. (1S,2R)-1-C-(indol-3-yl)glycerol 3-phosphate D-glyceraldehyde-3-phosphate-lyase (EC 4.1.2.8, 4.2.1.20), encoded by OCA5_RS00285 and OCA5_RS00280.
- L-Serine + indol -> H2O + L-Tryptophan in the cytosol. L-serine hydro-lyase (adding indole; L-tryptophan-forming) (EC 4.2.1.122, 4.2.1.20), encoded by OCA5_RS00285 and OCA5_RS00280.
- NH3 + Chorismate -> H2O + Pyruvate + H+ + Anthranilate in the cytosol. chorismate pyruvate-lyase (amino-accepting; anthranilate-forming) (EC 4.1.3.27), encoded by OCA5_RS05540.
- Chorismate -> Prephenate in the cytosol. Chorismate pyruvatemutase (EC 5.4.99.5), no gene assigned.
- NAD + Prephenate -> NADH + CO2 + p-hydroxyphenylpyruvate in the cytosol. Prephenate:NAD+ oxidoreductase(decarboxylating) (EC 1.3.1.12), encoded by OCA5_RS15945.
- NADP + Prephenate -> NADPH + CO2 + p-hydroxyphenylpyruvate in the cytosol. Prephenate:NADP+ oxidoreductase(decarboxylating) (EC 1.3.1.13), encoded by OCA5_RS15945.
- H+ + Prephenate -> H2O + CO2 + Phenylpyruvate in the cytosol. prephenate hydro-lyase (decarboxylating; phenylpyruvate-forming) (EC 4.2.1.51, 4.2.1.91), encoded by OCA5_RS03500.
- Oxaloacetate + Pretyrosine <-> L-Aspartate + Prephenate in the cytosol. L-arogenate:2-oxoglutarate aminotransferase (EC 2.6.1.57, 2.6.1.78), encoded by OCA5_RS15940.
- NADP + Shikimate <-> NADPH + H+ + 3-Dehydroshikimate in the cytosol. Shikimate:NADP+ 3-oxidoreductase (EC 1.1.1.25, 1.1.1.282), encoded by OCA5_RS04740.
- H2O + Phosphoenolpyruvate + D-Erythrose4-phosphate -> Phosphate + DAHP in the cytosol. Phosphoenolpyruvate:D-erythrose-4-phosphate C-(1-carboxyvinyl)transferase (phosphate hydrolysing, 2-carboxy-2-oxoethyl-forming) (EC 2.5.1.54, 4.1.2.15), encoded by OCA5_RS07745.
- DAHP -> Phosphate + 5-Dehydroquinate in the cytosol. 2-Dehydro-3-deoxy-D-arabino-heptonate 7-phosphate phosphate-lyase (cyclyzing) (EC 4.2.3.4), encoded by OCA5_RS02185.
- 5-Dehydroquinate -> H2O + 3-Dehydroshikimate in the cytosol. 3-Dehydroquinate hydro-lyase (EC 4.2.1.10), encoded by OCA5_RS10275.